A KEGG organism pathway
Organism: Actinoalloteichus hoggarensis (Prokaryotes > Bacteria > Actinomycetota > Actinoalloteichus) (part 1 of 8)
Derived from the reference map by orthology, which does not show that the pathway is active here.

[Reaction sequence 1]
1. Acetyl-CoA + Oxaloacetate <=> Citrate. Citrate + CoA <=> Acetyl-CoA + H2O + Oxaloacetate (R00351, EC 2.3.3.1). Catalysed by citrate synthase: citA (AHOG_13300), citZ2 (AHOG_13305), gltA2 (AHOG_26030).
2. Citrate <=> Isocitrate. Citrate <=> cis-Aconitate + H2O (R01325, EC 4.2.1.3). Catalysed by aconitate hydratase: acnA (AHOG_10815). Then: Isocitrate <=> cis-Aconitate + H2O (R01900, EC 4.2.1.3). Catalysed by aconitate hydratase: acnA. Alternatively: Citrate <=> Isocitrate (R01324, EC 4.2.1.3). Catalysed by aconitate hydratase: acnA.
3. Isocitrate <=> 2-Oxoglutarate. Isocitrate + NADP+ <=> Oxalosuccinate + NADPH + H+ (R01899, EC 1.1.1.42). Catalysed by isocitrate dehydrogenase: icd (AHOG_25420). Then: Oxalosuccinate <=> 2-Oxoglutarate + CO2 (R00268, EC 1.1.1.42). Catalysed by isocitrate dehydrogenase: icd. Alternatively: Isocitrate + NADP+ <=> 2-Oxoglutarate + CO2 + NADPH + H+ (R00267, EC 1.1.1.42). Catalysed by isocitrate dehydrogenase: icd.
4. 2-Oxoglutarate + Enzyme N6-(lipoyl)lysine => [Dihydrolipoyllysine-residue succinyltransferase] S-succinyldihydrolipoyllysine. 2-Oxoglutarate + Thiamin diphosphate <=> 3-Carboxy-1-hydroxypropyl-ThPP + CO2 (R00621, EC 1.2.4.2). Catalysed by multifunctional 2-oxoglutarate metabolism enzyme: kgd (AHOG_24145). Then: 3-Carboxy-1-hydroxypropyl-ThPP + Enzyme N6-(lipoyl)lysine <=> [Dihydrolipoyllysine-residue succinyltransferase] S-succinyldihydrolipoyllysine + Thiamin diphosphate (R03316, EC 1.2.4.2). Catalysed by multifunctional 2-oxoglutarate metabolism enzyme: kgd. Alternatively: 2-Oxoglutarate + Enzyme N6-(lipoyl)lysine <=> [Dihydrolipoyllysine-residue succinyltransferase] S-succinyldihydrolipoyllysine + CO2 (R01700, EC 1.2.4.2). Catalysed by multifunctional 2-oxoglutarate metabolism enzyme: kgd.
5. [Dihydrolipoyllysine-residue succinyltransferase] S-succinyldihydrolipoyllysine => Succinyl-CoA + Enzyme N6-(dihydrolipoyl)lysine. Succinyl-CoA + Enzyme N6-(dihydrolipoyl)lysine <=> CoA + [Dihydrolipoyllysine-residue succinyltransferase] S-succinyldihydrolipoyllysine (R02570, EC 2.3.1.61). Catalysed by multifunctional 2-oxoglutarate metabolism enzyme: kgd.
6. Enzyme N6-(dihydrolipoyl)lysine <=> Enzyme N6-(lipoyl)lysine. Enzyme N6-(dihydrolipoyl)lysine + NAD+ <=> Enzyme N6-(lipoyl)lysine + NADH + H+ (R07618, EC 1.8.1.4). Catalysed by dihydrolipoyl dehydrogenase: lpdC (AHOG_05855), lpd (AHOG_23000).
* Alternative to steps 4-5: 2-Oxoglutarate <=> Succinyl-CoA. 2 Reduced ferredoxin + Succinyl-CoA + CO2 + 2 H+ <=> 2 Oxidized ferredoxin + 2-Oxoglutarate + CoA (R01197, EC 1.2.7.11, 1.2.7.3). Catalysed by 2-oxoglutarate/2-oxoacid ferredoxin oxidoreductase subunit alpha: korA (AHOG_02600); 2-oxoglutarate/2-oxoacid ferredoxin oxidoreductase subunit beta: korB (AHOG_02595).
7. Succinyl-CoA <=> Succinate. ATP + Succinate + CoA <=> ADP + Orthophosphate + Succinyl-CoA (R00405, EC 6.2.1.5). Catalysed by succinyl-CoA synthetase alpha subunit: sucD (AHOG_25530); succinyl-CoA synthetase beta subunit: sucC (AHOG_25535).
8. Succinate <=> Fumarate. Quinone + Succinate <=> Hydroquinone + Fumarate (R02164, EC 1.3.5.1). Catalysed by succinate dehydrogenase flavoprotein subunit: sdhA (AHOG_25365); succinate dehydrogenase iron-sulfur subunit: sdhB (AHOG_25370); succinate dehydrogenase cytochrome b subunit: AHOG_25355; succinate dehydrogenase membrane anchor subunit: AHOG_25360.
9. Fumarate <=> (S)-Malate. (S)-Malate <=> Fumarate + H2O (R01082, EC 4.2.1.2). Catalysed by fumarate hydratase, class II: fumC (AHOG_03915).
10. (S)-Malate <=> Oxaloacetate. (S)-Malate + NAD+ <=> Oxaloacetate + NADH + H+ (R00342, EC 1.1.1.37). Catalysed by malate dehydrogenase: mdh (AHOG_25445).

[Reaction sequence 2]
1. beta-D-Glucose 6-phosphate <=> D-Glucono-1,5-lactone 6-phosphate. beta-D-Glucose 6-phosphate + NADP+ <=> D-Glucono-1,5-lactone 6-phosphate + NADPH + H+ (R02736, EC 1.1.1.363, 1.1.1.49). Catalysed by glucose-6-phosphate 1-dehydrogenase: zwf (AHOG_11700). Alternatively: beta-D-Glucose 6-phosphate + NAD+ <=> D-Glucono-1,5-lactone 6-phosphate + NADH + H+ (R10907, EC 1.1.1.363). Catalysed by glucose-6-phosphate 1-dehydrogenase: zwf.
2. D-Glucono-1,5-lactone 6-phosphate <=> 6-Phospho-D-gluconate. D-Glucono-1,5-lactone 6-phosphate + H2O <=> 6-Phospho-D-gluconate (R02035, EC 3.1.1.31). Catalysed by 6-phosphogluconolactonase: pgl1 (AHOG_11690); 6-phosphogluconolactonase: pgl2 (AHOG_17930).
3. 6-Phospho-D-gluconate <=> D-Ribulose 5-phosphate. 6-Phospho-D-gluconate + NADP+ <=> D-Ribulose 5-phosphate + CO2 + NADPH + H+ (R01528, EC 1.1.1.44). Catalysed by 6-phosphogluconate dehydrogenase: gntZ (AHOG_00015), gndA (AHOG_18790). Alternatively: 6-Phospho-D-gluconate + NAD+ <=> D-Ribulose 5-phosphate + CO2 + NADH + H+ (R10221, EC 1.1.1.343). Catalysed by 6-phosphogluconate dehydrogenase: gntZ, gndA.
4. D-Ribulose 5-phosphate <=> D-Xylulose 5-phosphate (R01529, EC 5.1.3.1). Catalysed by ribulose-phosphate 3-epimerase: rpe (AHOG_11605).
5. From the product of step 3: D-Ribulose 5-phosphate <=> D-Ribose 5-phosphate. D-Ribose 5-phosphate <=> D-Ribulose 5-phosphate (R01056, EC 5.3.1.6). Catalysed by ribose 5-phosphate isomerase B: rpiB (AHOG_07470), ywlF (AHOG_15000).
6. D-Ribose 5-phosphate + D-Xylulose 5-phosphate <=> Sedoheptulose 7-phosphate + D-Glyceraldehyde 3-phosphate. Sedoheptulose 7-phosphate + D-Glyceraldehyde 3-phosphate <=> D-Ribose 5-phosphate + D-Xylulose 5-phosphate (R01641, EC 2.2.1.1). Catalysed by transketolase: tkt (AHOG_11715), fas3 (AHOG_16665), fas4 (AHOG_16670).
7. Sedoheptulose 7-phosphate + D-Glyceraldehyde 3-phosphate <=> D-Erythrose 4-phosphate + D-Fructose 6-phosphate (R08575, EC 2.2.1.2). Catalysed by transaldolase: tal (AHOG_11710).
8. D-Erythrose 4-phosphate + D-Xylulose 5-phosphate <=> D-Fructose 6-phosphate + D-Glyceraldehyde 3-phosphate. D-Fructose 6-phosphate + D-Glyceraldehyde 3-phosphate <=> D-Erythrose 4-phosphate + D-Xylulose 5-phosphate (R01067, EC 2.2.1.1). Catalysed by transketolase: tkt, fas3, fas4.
9. D-Fructose 6-phosphate <=> alpha-D-Glucose 6-phosphate. alpha-D-Glucose 6-phosphate <=> D-Fructose 6-phosphate (R13199, EC 5.3.1.9). Catalysed by glucose-6-phosphate isomerase: pgi (AHOG_11705).
10. alpha-D-Glucose 6-phosphate <=> beta-D-Glucose 6-phosphate (R02739, EC 5.3.1.9). Catalysed by glucose-6-phosphate isomerase: pgi.

[Reaction sequence 3]
1. Pyruvate <=> (S)-2-Acetolactate. (S)-2-Acetolactate + CO2 <=> 2 Pyruvate (R00226, EC 2.2.1.6). Catalysed by acetolactate synthase I/II/III large subunit: ilvB1 (AHOG_23840); acetolactate synthase I/III small subunit: ilvH (AHOG_23835).
2. (S)-2-Acetolactate <=> 3-Hydroxy-3-methyl-2-oxobutanoic acid (R05071, EC 1.1.1.86). Catalysed by ketol-acid reductoisomerase: ilvC (AHOG_23830).
3. 3-Hydroxy-3-methyl-2-oxobutanoic acid => (R)-2,3-Dihydroxy-3-methylbutanoate. (R)-2,3-Dihydroxy-3-methylbutanoate + NADP+ <=> 3-Hydroxy-3-methyl-2-oxobutanoic acid + NADPH + H+ (R04440, EC 1.1.1.86). Catalysed by ketol-acid reductoisomerase: ilvC.
* Alternative to steps 2-3: (S)-2-Acetolactate => (R)-2,3-Dihydroxy-3-methylbutanoate. (R)-2,3-Dihydroxy-3-methylbutanoate + NADP+ <=> (S)-2-Acetolactate + NADPH + H+ (R04439, EC 1.1.1.86). Catalysed by ketol-acid reductoisomerase: ilvC.
4. (R)-2,3-Dihydroxy-3-methylbutanoate <=> 3-Methyl-2-oxobutanoic acid. (R)-2,3-Dihydroxy-3-methylbutanoate <=> 3-Methyl-2-oxobutanoic acid + H2O (R04441, EC 4.2.1.9). Catalysed by dihydroxy-acid dehydratase: ilvD (AHOG_23850).
5. 3-Methyl-2-oxobutanoic acid <=> L-Valine. L-Valine + 2-Oxoglutarate <=> 3-Methyl-2-oxobutanoic acid + L-Glutamate (R01214, EC 2.6.1.42). Catalysed by branched-chain amino acid aminotransferase: ilvE (AHOG_22975).
6. New starting compound: 2-Oxobutanoate <=> (S)-2-Aceto-2-hydroxybutanoate. Pyruvate + 2-Oxobutanoate <=> (S)-2-Aceto-2-hydroxybutanoate + CO2 (R08648, EC 2.2.1.6). Catalysed by acetolactate synthase I/II/III large subunit: ilvB1; acetolactate synthase I/III small subunit: ilvH.
7. (S)-2-Aceto-2-hydroxybutanoate <=> (R)-3-Hydroxy-3-methyl-2-oxopentanoate (R05069, EC 1.1.1.86). Catalysed by ketol-acid reductoisomerase: ilvC.
8. (R)-3-Hydroxy-3-methyl-2-oxopentanoate => (R)-2,3-Dihydroxy-3-methylpentanoate. (R)-2,3-Dihydroxy-3-methylpentanoate + NADP+ <=> (R)-3-Hydroxy-3-methyl-2-oxopentanoate + NADPH + H+ (R05068, EC 1.1.1.86). Catalysed by ketol-acid reductoisomerase: ilvC.
9. (R)-2,3-Dihydroxy-3-methylpentanoate <=> (S)-3-Methyl-2-oxopentanoic acid. (R)-2,3-Dihydroxy-3-methylpentanoate <=> (S)-3-Methyl-2-oxopentanoic acid + H2O (R05070, EC 4.2.1.9). Catalysed by dihydroxy-acid dehydratase: ilvD.
10. (S)-3-Methyl-2-oxopentanoic acid <=> L-Isoleucine. L-Isoleucine + 2-Oxoglutarate <=> (S)-3-Methyl-2-oxopentanoic acid + L-Glutamate (R02199, EC 2.6.1.42). Catalysed by branched-chain amino acid aminotransferase: ilvE.

[Reaction sequence 4]
1. 5-Phospho-alpha-D-ribose 1-diphosphate + L-Glutamine <=> 5-Phosphoribosylamine. 5-Phosphoribosylamine + Diphosphate + L-Glutamate <=> L-Glutamine + 5-Phospho-alpha-D-ribose 1-diphosphate + H2O (R01072, EC 2.4.2.14). Catalysed by amidophosphoribosyltransferase: purF (AHOG_26995).
2. 5-Phosphoribosylamine <=> 5'-Phosphoribosylglycinamide. ATP + 5-Phosphoribosylamine + Glycine <=> ADP + Orthophosphate + 5'-Phosphoribosylglycinamide (R04144, EC 6.3.4.13). Catalysed by phosphoribosylamine---glycine ligase: purD (AHOG_27125).
3. 5'-Phosphoribosylglycinamide <=> 5'-Phosphoribosyl-N-formylglycinamide. 10-Formyltetrahydrofolate + 5'-Phosphoribosylglycinamide <=> Tetrahydrofolate + 5'-Phosphoribosyl-N-formylglycinamide (R04325, EC 2.1.2.2). Catalysed by phosphoribosylglycinamide formyltransferase 1: purN (AHOG_25515).
4. 5'-Phosphoribosyl-N-formylglycinamide <=> 2-(Formamido)-N1-(5'-phosphoribosyl)acetamidine. ATP + 5'-Phosphoribosyl-N-formylglycinamide + L-Glutamine + H2O <=> ADP + Orthophosphate + 2-(Formamido)-N1-(5'-phosphoribosyl)acetamidine + L-Glutamate (R04463, EC 6.3.5.3). Catalysed by phosphoribosylformylglycinamidine synthase subunit PurS: AHOG_27035; phosphoribosylformylglycinamidine synthase subunit PurQ / glutaminase: purQ (AHOG_27030); phosphoribosylformylglycinamidine synthase subunit PurL: purL (AHOG_27025).
5. 2-(Formamido)-N1-(5'-phosphoribosyl)acetamidine <=> Aminoimidazole ribotide. ATP + 2-(Formamido)-N1-(5'-phosphoribosyl)acetamidine <=> ADP + Orthophosphate + Aminoimidazole ribotide (R04208, EC 6.3.3.1). Catalysed by phosphoribosylformylglycinamidine cyclo-ligase: purM (AHOG_26990).
6. Aminoimidazole ribotide <=> 5-Carboxyamino-1-(5-phospho-D-ribosyl)imidazole. ATP + Aminoimidazole ribotide + HCO3- <=> ADP + Orthophosphate + 5-Carboxyamino-1-(5-phospho-D-ribosyl)imidazole (R07404, EC 6.3.4.18). Catalysed by 5-(carboxyamino)imidazole ribonucleotide synthase: purK (AHOG_24675).
7. 5-Carboxyamino-1-(5-phospho-D-ribosyl)imidazole <=> 1-(5-Phospho-D-ribosyl)-5-amino-4-imidazolecarboxylate (R07405, EC 5.4.99.18). Catalysed by 5-(carboxyamino)imidazole ribonucleotide mutase: purE (AHOG_24670).
8. 1-(5-Phospho-D-ribosyl)-5-amino-4-imidazolecarboxylate <=> 1-(5'-Phosphoribosyl)-5-amino-4-(N-succinocarboxamide)-imidazole. ATP + 1-(5-Phospho-D-ribosyl)-5-amino-4-imidazolecarboxylate + L-Aspartate <=> ADP + Orthophosphate + 1-(5'-Phosphoribosyl)-5-amino-4-(N-succinocarboxamide)-imidazole (R04591, EC 6.3.2.6). Catalysed by phosphoribosylaminoimidazole-succinocarboxamide synthase: purC (AHOG_24655).
9. 1-(5'-Phosphoribosyl)-5-amino-4-(N-succinocarboxamide)-imidazole <=> 1-(5'-Phosphoribosyl)-5-amino-4-imidazolecarboxamide. 1-(5'-Phosphoribosyl)-5-amino-4-(N-succinocarboxamide)-imidazole <=> Fumarate + 1-(5'-Phosphoribosyl)-5-amino-4-imidazolecarboxamide (R04559, EC 4.3.2.2). Catalysed by adenylosuccinate lyase: purB (AHOG_27055).
10. 1-(5'-Phosphoribosyl)-5-amino-4-imidazolecarboxamide <=> 1-(5'-Phosphoribosyl)-5-formamido-4-imidazolecarboxamide. 10-Formyltetrahydrofolate + 1-(5'-Phosphoribosyl)-5-amino-4-imidazolecarboxamide <=> Tetrahydrofolate + 1-(5'-Phosphoribosyl)-5-formamido-4-imidazolecarboxamide (R04560, EC 2.1.2.3). Catalysed by phosphoribosylaminoimidazolecarboxamide formyltransferase / IMP cyclohydrolase: purH (AHOG_25510).
11. 1-(5'-Phosphoribosyl)-5-formamido-4-imidazolecarboxamide <=> IMP. IMP + H2O <=> 1-(5'-Phosphoribosyl)-5-formamido-4-imidazolecarboxamide (R01127, EC 3.5.4.10). Catalysed by phosphoribosylaminoimidazolecarboxamide formyltransferase / IMP cyclohydrolase: purH.

[Reaction sequence 5]
1. alpha-D-Glucose <=> alpha-D-Glucose 6-phosphate. ATP + alpha-D-Glucose <=> ADP + alpha-D-Glucose 6-phosphate (R01786, EC 2.7.1.2). Catalysed by glucokinase: glkA1 (AHOG_08360), glkA2 (AHOG_22810), nagC5 (AHOG_27370). Alternatively: Polyphosphate + alpha-D-Glucose <=> Polyphosphate + alpha-D-Glucose 6-phosphate (R02189, EC 2.7.1.63). Catalysed by polyphosphate glucokinase: ppgK (AHOG_07910).
2. alpha-D-Glucose 6-phosphate <=> D-Fructose 6-phosphate. Reaction R13199 (pgi), as in step 9 of reaction sequence 2.
3. D-Fructose 6-phosphate <=> D-Fructose 1,6-bisphosphate. ATP + D-Fructose 6-phosphate <=> ADP + D-Fructose 1,6-bisphosphate (R00756, EC 2.7.1.11). Catalysed by ATP-dependent phosphofructokinase / diphosphate-dependent phosphofructokinase: pfp (AHOG_22785).
4. D-Fructose 1,6-bisphosphate <=> Glycerone phosphate + D-Glyceraldehyde 3-phosphate (R01068, EC 4.1.2.13). Catalysed by fructose-bisphosphate aldolase, class II: fbaA (AHOG_17800), fba (AHOG_27395).
5. Glycerone phosphate <=> D-Glyceraldehyde 3-phosphate. D-Glyceraldehyde 3-phosphate <=> Glycerone phosphate (R01015, EC 5.3.1.1). Catalysed by triosephosphate isomerase (TIM): tpiA (AHOG_11665).
6. D-Glyceraldehyde 3-phosphate <=> 3-Phospho-D-glyceroyl phosphate. D-Glyceraldehyde 3-phosphate + Orthophosphate + NAD+ <=> 3-Phospho-D-glyceroyl phosphate + NADH + H+ (R01061, EC 1.2.1.12). Catalysed by glyceraldehyde 3-phosphate dehydrogenase (phosphorylating): gap2 (AHOG_11655).
7. 3-Phospho-D-glyceroyl phosphate <=> 3-Phospho-D-glycerate. ATP + 3-Phospho-D-glycerate <=> ADP + 3-Phospho-D-glyceroyl phosphate (R01512, EC 2.7.2.3). Catalysed by phosphoglycerate kinase: pgk (AHOG_11660).
8. 3-Phospho-D-glycerate <=> 2-Phospho-D-glycerate. 2-Phospho-D-glycerate <=> 3-Phospho-D-glycerate (R01518, EC 5.4.2.11). Catalysed by 2,3-bisphosphoglycerate-dependent phosphoglycerate mutase: gpmA (AHOG_02180), AHOG_09105.
9. 2-Phospho-D-glycerate <=> Phosphoenolpyruvate. 2-Phospho-D-glycerate <=> Phosphoenolpyruvate + H2O (R00658, EC 4.2.1.11). Catalysed by enolase 1/2/3: eno (AHOG_03560).
10. Phosphoenolpyruvate <=> Pyruvate. ATP + Pyruvate <=> ADP + Phosphoenolpyruvate (R00200, EC 2.7.1.40). Catalysed by pyruvate kinase: pyk (AHOG_18810).

[Reaction sequence 6]
1. L-Aspartate <=> 4-Phospho-L-aspartate. ATP + L-Aspartate <=> ADP + 4-Phospho-L-aspartate (R00480, EC 2.7.2.4). Catalysed by aspartate kinase: ask (AHOG_01060).
2. 4-Phospho-L-aspartate <=> L-Aspartate 4-semialdehyde. L-Aspartate 4-semialdehyde + Orthophosphate + NADP+ <=> 4-Phospho-L-aspartate + NADPH + H+ (R02291, EC 1.2.1.11). Catalysed by aspartate-semialdehyde dehydrogenase: asd (AHOG_01065).
3. L-Aspartate 4-semialdehyde <=> (2S,4S)-4-Hydroxy-2,3,4,5-tetrahydrodipicolinate. L-Aspartate 4-semialdehyde + Pyruvate <=> (2S,4S)-4-Hydroxy-2,3,4,5-tetrahydrodipicolinate + H2O (R10147, EC 4.3.3.7). Catalysed by 4-hydroxy-tetrahydrodipicolinate synthase: dapA1 (AHOG_08870), dapA2 (AHOG_09505).
4. (2S,4S)-4-Hydroxy-2,3,4,5-tetrahydrodipicolinate <=> 2,3,4,5-Tetrahydrodipicolinate. 2,3,4,5-Tetrahydrodipicolinate + NAD+ + H2O <=> (2S,4S)-4-Hydroxy-2,3,4,5-tetrahydrodipicolinate + NADH + H+ (R04198, EC 1.17.1.8). Catalysed by 4-hydroxy-tetrahydrodipicolinate reductase: dapB (AHOG_08825). Alternatively: 2,3,4,5-Tetrahydrodipicolinate + NADP+ + H2O <=> (2S,4S)-4-Hydroxy-2,3,4,5-tetrahydrodipicolinate + NADPH + H+ (R04199, EC 1.17.1.8). Catalysed by 4-hydroxy-tetrahydrodipicolinate reductase: dapB.
5. 2,3,4,5-Tetrahydrodipicolinate <=> N-Succinyl-2-L-amino-6-oxoheptanedioate. Succinyl-CoA + 2,3,4,5-Tetrahydrodipicolinate + H2O <=> CoA + N-Succinyl-2-L-amino-6-oxoheptanedioate (R04365, EC 2.3.1.117). Catalysed by 2,3,4,5-tetrahydropyridine-2,6-dicarboxylate N-succinyltransferase: dapD (AHOG_04280).
6. N-Succinyl-2-L-amino-6-oxoheptanedioate <=> N-Succinyl-LL-2,6-diaminoheptanedioate. N-Succinyl-LL-2,6-diaminoheptanedioate + 2-Oxoglutarate <=> N-Succinyl-2-L-amino-6-oxoheptanedioate + L-Glutamate (R04475, EC 2.6.1.17). Catalysed by acetylornithine/N-succinyldiaminopimelate aminotransferase: argD (AHOG_19075); N-succinyldiaminopimelate aminotransferase: dapC (AHOG_26400).
7. N-Succinyl-LL-2,6-diaminoheptanedioate <=> LL-2,6-Diaminoheptanedioate. N-Succinyl-LL-2,6-diaminoheptanedioate + H2O <=> Succinate + LL-2,6-Diaminoheptanedioate (R02734, EC 3.5.1.18). Catalysed by succinyl-diaminopimelate desuccinylase: dapE1 (AHOG_04290).
8. LL-2,6-Diaminoheptanedioate <=> meso-2,6-Diaminoheptanedioate (R02735, EC 5.1.1.7). Catalysed by diaminopimelate epimerase: dapF (AHOG_08090).
9. meso-2,6-Diaminoheptanedioate <=> L-Lysine. meso-2,6-Diaminoheptanedioate <=> L-Lysine + CO2 (R00451, EC 4.1.1.20). Catalysed by diaminopimelate decarboxylase: lysA2 (AHOG_06685).

[Reaction sequence 7]
1. Cob(II)yrinate a,c diamide <=> Adenosyl cobyrinate a,c diamide. 2 ATP + 2 Cob(II)yrinate a,c diamide + [Reduced NADPH---hemoprotein reductase] <=> 2 Triphosphate + 2 Adenosyl cobyrinate a,c diamide + [Oxidized NADPH---hemoprotein reductase] (R12184, EC 2.5.1.17). Catalysed by cob(I)alamin adenosyltransferase: AHOG_06810.
2. Adenosyl cobyrinate a,c diamide <=> Adenosyl cobyrinate hexaamide. Adenosyl cobyrinate a,c diamide + 4 L-Glutamine + 4 ATP + 4 H2O <=> Adenosyl cobyrinate hexaamide + 4 L-Glutamate + 4 Orthophosphate + 4 ADP (R05225, EC 6.3.5.10). Catalysed by adenosylcobyric acid synthase: cobQ (AHOG_08515).
3. Adenosyl cobyrinate hexaamide <=> Adenosyl cobinamide. ATP + Adenosyl cobyrinate hexaamide + (R)-1-Aminopropan-2-ol <=> ADP + Orthophosphate + Adenosyl cobinamide (R07302, EC 6.3.1.10). Catalysed by adenosylcobinamide-phosphate synthase: AHOG_23225.
4. Adenosyl cobinamide <=> Adenosyl cobinamide phosphate. Adenosyl cobinamide + ATP <=> Adenosyl cobinamide phosphate + ADP (R05221, EC 2.7.1.156). Catalysed by adenosylcobinamide kinase / adenosylcobinamide-phosphate guanylyltransferase: cobU (AHOG_22960). Alternatively: Adenosyl cobinamide + GTP <=> Adenosyl cobinamide phosphate + GDP (R06558, EC 2.7.1.156). Catalysed by adenosylcobinamide kinase / adenosylcobinamide-phosphate guanylyltransferase: cobU.
* Alternative to steps 3-4: Adenosyl cobyrinate hexaamide <=> Adenosyl cobinamide phosphate. Adenosyl cobyrinate hexaamide + D-1-Aminopropan-2-ol O-phosphate + ATP <=> Adenosyl cobinamide phosphate + ADP + Orthophosphate (R06529, EC 6.3.1.10). Catalysed by adenosylcobinamide-phosphate synthase: AHOG_23225.
5. Adenosyl cobinamide phosphate <=> Adenosine-GDP-cobinamide. Adenosyl cobinamide phosphate + GTP <=> Adenosine-GDP-cobinamide + Diphosphate (R05222, EC 2.7.7.62). Catalysed by adenosylcobinamide kinase / adenosylcobinamide-phosphate guanylyltransferase: cobU.
6. New starting compound: Dimethylbenzimidazole <=> N1-(5-Phospho-alpha-D-ribosyl)-5,6-dimethylbenzimidazole. Nicotinate D-ribonucleotide + Dimethylbenzimidazole <=> Nicotinate + N1-(5-Phospho-alpha-D-ribosyl)-5,6-dimethylbenzimidazole + H+ (R04148, EC 2.4.2.21). Catalysed by nicotinate-nucleotide--dimethylbenzimidazole phosphoribosyltransferase: cobT (AHOG_22965).
7. N1-(5-Phospho-alpha-D-ribosyl)-5,6-dimethylbenzimidazole <=> alpha-Ribazole. N1-(5-Phospho-alpha-D-ribosyl)-5,6-dimethylbenzimidazole + H2O <=> alpha-Ribazole + Orthophosphate (R04594, EC 3.1.3.73). Catalysed by ribonuclease H / adenosylcobalamin/alpha-ribazole phosphatase: pspA4 (AHOG_23200).
8. Adenosine-GDP-cobinamide + alpha-Ribazole <=> Cobamide coenzyme. Cobamide coenzyme + GMP <=> Adenosine-GDP-cobinamide + alpha-Ribazole (R05223, EC 2.7.8.26). Catalysed by adenosylcobinamide-GDP ribazoletransferase: cobS (AHOG_22970).

[Reaction sequence 8]
1. L-Leucine <=> 4-Methyl-2-oxopentanoate. L-Leucine + 2-Oxoglutarate <=> 4-Methyl-2-oxopentanoate + L-Glutamate (R01090, EC 2.6.1.42). Catalysed by branched-chain amino acid aminotransferase: ilvE.
2. 4-Methyl-2-oxopentanoate + Enzyme N6-(lipoyl)lysine => [Dihydrolipoyllysine-residue (2-methylpropanoyl)transferase] S-(3-methylbutanoyl)dihydrolipoyllysine. 4-Methyl-2-oxopentanoate + Thiamin diphosphate <=> 3-Methyl-1-hydroxybutyl-ThPP + CO2 (R07601, EC 1.2.4.4). Catalysed by 2-oxoisovalerate dehydrogenase E1 component subunit alpha: bkdA (AHOG_27595); 2-oxoisovalerate dehydrogenase E1 component subunit beta: bkdB (AHOG_27600); 2-oxoisovalerate dehydrogenase E1 component: pdhB (AHOG_18860). Then: 3-Methyl-1-hydroxybutyl-ThPP + Enzyme N6-(lipoyl)lysine <=> [Dihydrolipoyllysine-residue (2-methylpropanoyl)transferase] S-(3-methylbutanoyl)dihydrolipoyllysine + Thiamin diphosphate (R07602, EC 1.2.4.4). Catalysed by 2-oxoisovalerate dehydrogenase E1 component subunit alpha: bkdA; 2-oxoisovalerate dehydrogenase E1 component subunit beta: bkdB; 2-oxoisovalerate dehydrogenase E1 component: pdhB.
3. [Dihydrolipoyllysine-residue (2-methylpropanoyl)transferase] S-(3-methylbutanoyl)dihydrolipoyllysine <=> 3-Methylbutanoyl-CoA + Enzyme N6-(dihydrolipoyl)lysine. 3-Methylbutanoyl-CoA + Enzyme N6-(dihydrolipoyl)lysine <=> CoA + [Dihydrolipoyllysine-residue (2-methylpropanoyl)transferase] S-(3-methylbutanoyl)dihydrolipoyllysine (R04097, EC 2.3.1.168). Catalysed by 2-oxoisovalerate dehydrogenase E2 component (dihydrolipoyl transacylase): pdhC2 (AHOG_27605).
4. Enzyme N6-(dihydrolipoyl)lysine <=> Enzyme N6-(lipoyl)lysine. Reaction R07618 (lpdC, lpd), as in step 6 of reaction sequence 1.
5. From the product of step 3: 3-Methylbutanoyl-CoA <=> 3-Methylcrotonyl-CoA. 3-Methylbutanoyl-CoA + FAD <=> 3-Methylcrotonyl-CoA + FADH2 (R04095, EC 1.3.8.7). Catalysed by acyl-CoA dehydrogenase: bbsG (AHOG_12700), acdA2 (AHOG_12750).
6. 3-Methylcrotonyl-CoA <=> 3-Methylglutaconyl-CoA. ATP + 3-Methylcrotonyl-CoA + HCO3- <=> ADP + Orthophosphate + 3-Methylglutaconyl-CoA (R04138, EC 6.4.1.4). Catalysed by 3-methylcrotonyl-CoA carboxylase alpha subunit: accA3 (AHOG_24040); 3-methylcrotonyl-CoA carboxylase beta subunit: AHOG_24045.
7. 3-Methylglutaconyl-CoA <=> (S)-3-Hydroxy-3-methylglutaryl-CoA. (S)-3-Hydroxy-3-methylglutaryl-CoA <=> 3-Methylglutaconyl-CoA + H2O (R02085, EC 4.2.1.18). Catalysed by methylglutaconyl-CoA hydratase: caiD3 (AHOG_22575).
8. (S)-3-Hydroxy-3-methylglutaryl-CoA <=> Acetoacetate. (S)-3-Hydroxy-3-methylglutaryl-CoA <=> Acetyl-CoA + Acetoacetate (R01360, EC 4.1.3.4). Catalysed by hydroxymethylglutaryl-CoA lyase: yngG (AHOG_24750).

[Reaction sequence 9]
1. Oxaloacetate <=> Phosphoenolpyruvate. GTP + Oxaloacetate <=> GDP + Phosphoenolpyruvate + CO2 (R00431, EC 4.1.1.32). Catalysed by phosphoenolpyruvate carboxykinase (GTP): pckG (AHOG_27535). Alternatively: ITP + Oxaloacetate <=> IDP + Phosphoenolpyruvate + CO2 (R00726, EC 4.1.1.32). Catalysed by phosphoenolpyruvate carboxykinase (GTP): pckG.
2. Phosphoenolpyruvate <=> 2-Phospho-D-glycerate. Reaction R00658 (eno), as in step 9 of reaction sequence 5.
3. 2-Phospho-D-glycerate <=> 3-Phospho-D-glycerate. Reaction R01518 (gpmA, AHOG_09105), as in step 8 of reaction sequence 5.
4. 3-Phospho-D-glycerate <=> 3-Phospho-D-glyceroyl phosphate. Reaction R01512 (pgk), as in step 7 of reaction sequence 5.
5. 3-Phospho-D-glyceroyl phosphate <=> D-Glyceraldehyde 3-phosphate. Reaction R01061 (gap2), as in step 6 of reaction sequence 5.
6. D-Glyceraldehyde 3-phosphate <=> Glycerone phosphate. Reaction R01015 (tpiA), as in step 5 of reaction sequence 5.
7. Glycerone phosphate + D-Glyceraldehyde 3-phosphate <=> D-Fructose 1,6-bisphosphate. Reaction R01068 (fbaA, fba), as in step 4 of reaction sequence 5.
8. D-Fructose 1,6-bisphosphate <=> D-Fructose 6-phosphate. D-Fructose 1,6-bisphosphate + H2O <=> D-Fructose 6-phosphate + Orthophosphate (R00762, EC 3.1.3.11). Catalysed by fructose-1,6-bisphosphatase II: glpX (AHOG_03940).

[Reaction sequence 10]
1. D-Glyceraldehyde 3-phosphate + Pyruvate <=> 1-Deoxy-D-xylulose 5-phosphate. Pyruvate + D-Glyceraldehyde 3-phosphate <=> 1-Deoxy-D-xylulose 5-phosphate + CO2 (R05636, EC 2.2.1.7). Catalysed by 1-deoxy-D-xylulose-5-phosphate synthase: dxs (AHOG_07975).
2. 1-Deoxy-D-xylulose 5-phosphate <=> 2-C-Methyl-D-erythritol 4-phosphate. 2-C-Methyl-D-erythritol 4-phosphate + NADP+ <=> 1-Deoxy-D-xylulose 5-phosphate + NADPH + H+ (R05688, EC 1.1.1.267). Catalysed by 1-deoxy-D-xylulose-5-phosphate reductoisomerase: dxr (AHOG_08485).
3. 2-C-Methyl-D-erythritol 4-phosphate <=> 4-(Cytidine 5'-diphospho)-2-C-methyl-D-erythritol. 2-C-Methyl-D-erythritol 4-phosphate + CTP <=> 4-(Cytidine 5'-diphospho)-2-C-methyl-D-erythritol + Diphosphate (R05633, EC 2.7.7.60). Catalysed by 2-C-methyl-D-erythritol 4-phosphate cytidylyltransferase: ispD (AHOG_01670).
4. 4-(Cytidine 5'-diphospho)-2-C-methyl-D-erythritol <=> 2-Phospho-4-(cytidine 5'-diphospho)-2-C-methyl-D-erythritol. 4-(Cytidine 5'-diphospho)-2-C-methyl-D-erythritol + ATP <=> 2-Phospho-4-(cytidine 5'-diphospho)-2-C-methyl-D-erythritol + ADP (R05634, EC 2.7.1.148). Catalysed by 4-diphosphocytidyl-2-C-methyl-D-erythritol kinase: ispE (AHOG_03420).
5. 2-Phospho-4-(cytidine 5'-diphospho)-2-C-methyl-D-erythritol <=> 2-C-Methyl-D-erythritol 2,4-cyclodiphosphate. 2-Phospho-4-(cytidine 5'-diphospho)-2-C-methyl-D-erythritol <=> 2-C-Methyl-D-erythritol 2,4-cyclodiphosphate + CMP (R05637, EC 4.6.1.12). Catalysed by 2-C-methyl-D-erythritol 2,4-cyclodiphosphate synthase: ispF (AHOG_01675).
6. 2-C-Methyl-D-erythritol 2,4-cyclodiphosphate <=> 1-Hydroxy-2-methyl-2-butenyl 4-diphosphate. 2-C-Methyl-D-erythritol 2,4-cyclodiphosphate + 2 Reduced ferredoxin <=> 1-Hydroxy-2-methyl-2-butenyl 4-diphosphate + H2O + 2 Oxidized ferredoxin (R08689, EC 1.17.7.1). Catalysed by (E)-4-hydroxy-3-methylbut-2-enyl-diphosphate synthase: ispG (AHOG_08495). Alternatively: 1-Hydroxy-2-methyl-2-butenyl 4-diphosphate + H2O + Oxidized flavodoxin <=> 2-C-Methyl-D-erythritol 2,4-cyclodiphosphate + Reduced flavodoxin (R10859, EC 1.17.7.3). Catalysed by (E)-4-hydroxy-3-methylbut-2-enyl-diphosphate synthase: ispG.
7. 1-Hydroxy-2-methyl-2-butenyl 4-diphosphate <=> Isopentenyl diphosphate. 1-Hydroxy-2-methyl-2-butenyl 4-diphosphate + 2 Reduced ferredoxin + 2 H+ <=> Isopentenyl diphosphate + 2 Oxidized ferredoxin + H2O (R05884, EC 1.17.7.4). Catalysed by 4-hydroxy-3-methylbut-2-en-1-yl diphosphate reductase: ispH (AHOG_03985).
8. Isopentenyl diphosphate <=> Dimethylallyl diphosphate (R01123, EC 5.3.3.2). Catalysed by isopentenyl-diphosphate Delta-isomerase: idi (AHOG_07655).

[Reaction sequence 11]
1. L-Glutamyl-tRNA(Glu) <=> (S)-4-Amino-5-oxopentanoate. L-Glutamyl-tRNA(Glu) + NADPH + H+ <=> (S)-4-Amino-5-oxopentanoate + tRNA(Glu) + NADP+ (R04109, EC 1.2.1.70). Catalysed by glutamyl-tRNA reductase: hemA (AHOG_02270).
2. (S)-4-Amino-5-oxopentanoate <=> 5-Aminolevulinate. 5-Aminolevulinate <=> (S)-4-Amino-5-oxopentanoate (R02272, EC 5.4.3.8). Catalysed by glutamate-1-semialdehyde 2,1-aminomutase: hemL2 (AHOG_02315), kanB (AHOG_05370), kat (AHOG_26530).
3. 5-Aminolevulinate <=> Porphobilinogen. 2 5-Aminolevulinate <=> Porphobilinogen + 2 H2O (R00036, EC 4.2.1.24). Catalysed by porphobilinogen synthase: hemB (AHOG_02285).
4. Porphobilinogen <=> Hydroxymethylbilane. 4 Porphobilinogen + H2O <=> Hydroxymethylbilane + 4 Ammonia (R00084, EC 2.5.1.61). Catalysed by hydroxymethylbilane synthase: hemC (AHOG_02275).
5. Hydroxymethylbilane <=> Uroporphyrinogen III. Hydroxymethylbilane <=> Uroporphyrinogen III + H2O (R03165, EC 4.2.1.75). Catalysed by uroporphyrinogen-III synthase: AHOG_04615, AHOG_08780; uroporphyrinogen III methyltransferase / synthase: cysG1 (AHOG_02280).
6. Uroporphyrinogen III <=> Coproporphyrinogen III. Uroporphyrinogen III <=> Coproporphyrinogen III + 4 CO2 (R03197, EC 4.1.1.37). Catalysed by uroporphyrinogen decarboxylase: hemE (AHOG_21600).
7. Coproporphyrinogen III <=> Coproporphyrin III. Coproporphyrinogen III + 3 Oxygen <=> Coproporphyrin III + 3 Hydrogen peroxide (R04178, EC 1.3.3.15). Catalysed by protoporphyrinogen/coproporphyrinogen III oxidase: hemY (AHOG_21595).
8. Coproporphyrin III <=> Fe-coproporphyrin III. Fe-coproporphyrin III + 2 H+ <=> Coproporphyrin III + Fe2+ (R11329, EC 4.99.1.9). Catalysed by protoporphyrin/coproporphyrin ferrochelatase: hemH (AHOG_10875).
9. Fe-coproporphyrin III <=> Heme. Fe-coproporphyrin III + 2 Hydrogen peroxide <=> Heme + 2 CO2 + 4 H2O (R11522, EC 1.3.98.5). Catalysed by hydrogen peroxide-dependent heme synthase: AHOG_21590.

[Reaction sequence 12]
1. ADP <=> dADP. dADP + Thioredoxin disulfide + H2O <=> Thioredoxin + ADP (R02017, EC 1.17.4.1). Catalysed by ribonucleoside-diphosphate reductase alpha chain: nrdJ (AHOG_08125), nrdA (AHOG_10600); ribonucleoside-diphosphate reductase beta chain: nrdB (AHOG_10595).
2. dADP <=> dATP. ATP + dADP <=> ADP + dATP (R01137, EC 2.7.4.6). Catalysed by nucleoside-diphosphate kinase: ndkA (AHOG_07630).
3. New starting compound: GDP <=> dGDP. dGDP + Thioredoxin disulfide + H2O <=> GDP + Thioredoxin (R02019, EC 1.17.4.1). Catalysed by ribonucleoside-diphosphate reductase alpha chain: nrdJ, nrdA; ribonucleoside-diphosphate reductase beta chain: nrdB.
4. dGDP <=> dGTP. ATP + dGDP <=> ADP + dGTP (R01857, EC 2.7.4.6). Catalysed by nucleoside-diphosphate kinase: ndkA.
5. New starting compound: CDP <=> dCDP. dCDP + Thioredoxin disulfide + H2O <=> Thioredoxin + CDP (R02024, EC 1.17.4.1). Catalysed by ribonucleoside-diphosphate reductase alpha chain: nrdJ, nrdA; ribonucleoside-diphosphate reductase beta chain: nrdB.
6. dCDP <=> dCTP. ATP + dCDP <=> ADP + dCTP (R02326, EC 2.7.4.6). Catalysed by nucleoside-diphosphate kinase: ndkA.
7. New starting compound: UDP <=> dUDP. dUDP + Thioredoxin disulfide + H2O <=> Thioredoxin + UDP (R02018, EC 1.17.4.1). Catalysed by ribonucleoside-diphosphate reductase alpha chain: nrdJ, nrdA; ribonucleoside-diphosphate reductase beta chain: nrdB.
8. dUDP <=> dUTP. ATP + dUDP <=> ADP + dUTP (R02331, EC 2.7.4.6). Catalysed by nucleoside-diphosphate kinase: ndkA.

Name of this pathway: Metabolic pathways - Actinoalloteichus hoggarensis
KEGG pathway ahg01100
Class: Pathway map
